Glycine, serine and threonine metabolism in an organism or community that the file does not name
Subsystem of model_1 (rafaefarrukh/BSc_Thesis), a genome-scale metabolic model of an organism or community that the file does not name. It holds 4 reactions and 9 genes.
The model file names no subsystems; reactions are grouped by the subsystem or pathway that their identifiers have in BiGG, VMH, KEGG or MetaCyc, so a group may be only a fragment of its pathway.

reaction | equation | compartment | EC | gene rule | PMID
BETALDHx: Betaine-aldehyde dehydrogenase | Betaine aldehyde + H2O + NAD+ -> Glycine betaine + 2 H+ + NADH | cytosol | 1.2.1.8 | BHNFPM_00526 | -
CYS: L-cysteine | Hydrogen sulfide + L-Serine <-> L-Cysteine + H2O | cytosol | 4.2.1.22, 4.4.1.1 | BHNFPM_02744 | -
GCCa: Glycine-cleavage complex | Glycine + H+ + Lipoylprotein S2X -> S Aminomethyldihydrolipoylprotein CH6NS2X + CO2 | cytosol | 1.4.4.2 | BHNFPM_00322 or (BHNFPM_02875 and BHNFPM_02877) | -
OBDHc: 2-Oxobutanoate dehydrogenase, cytosolic | 2-Oxobutanoate + CoA + NAD+ -> CO2 + NADH + Propanoyl-CoA | cytosol | - | (BHNFPM_00541 and BHNFPM_00542 and BHNFPM_00543) or (BHNFPM_00541 and BHNFPM_00542 and BHNFPM_00543 and BHNFPM_03304) | -

Genes: BHNFPM_00526, BHNFPM_02744, BHNFPM_00322, BHNFPM_02875, BHNFPM_02877, BHNFPM_00541, BHNFPM_00542, BHNFPM_00543, BHNFPM_03304